Cardiolipin Biosynthesis CL(i-12:0/13:0/i-18:0/a-21:0) (SMP0306357)

Organism: Mus musculus
Category: Metabolite Pathway / Metabolic

Summary:
Cardiolipin (CL) is an important component of the inner mitochondrial membrane where it constitutes about 20% of the total lipid composition. It is essential for the optimal function of numerous enzymes that are involved in mitochondrial energy metabolism (Wikipedia). Cardiolipin biosynthesis occurs mainly in the mitochondria, but there also exists an alternative synthesis route for CDP-diacylglycerol that takes place in the endoplasmic reticulum. This second route may supplement this pathway. All membrane-localized enzymes are coloured dark green in the image. First, dihydroxyacetone phosphate (or glycerone phosphate) from glycolysis is used by the cytosolic enzyme glycerol-3-phosphate dehydrogenase [NAD(+)] to synthesize sn-glycerol 3-phosphate. Second, the mitochondrial outer membrane enzyme glycerol-3-phosphate acyltransferase esterifies an acyl-group to the sn-1 position of sn-glycerol 3-phosphate to form 1-acyl-sn-glycerol 3-phosphate (lysophosphatidic acid or LPA). Third, the enzyme 1-acyl-sn-glycerol-3-phosphate acyltransferase converts LPA into phosphatidic acid (PA or 1,2-diacyl-sn-glycerol 3-phosphate) by esterifying an acyl-group to the sn-2 position of the glycerol backbone. PA is then transferred to the inner mitochondrial membrane to continue cardiolipin synthesis. Fourth, magnesium-dependent phosphatidate cytidylyltransferase catalyzes the conversion of PA into CDP-diacylglycerol. Fifth, CDP-diacylglycerol--glycerol-3-phosphate 3-phosphatidyltransferase synthesizes phosphatidylglycerophosphate (PGP). Sixth, phosphatidylglycerophosphatase and protein-tyrosine phosphatase dephosphorylates PGP to form phosphatidylglycerol (PG). Last, cardiolipin synthase catalyzes the synthesis of cardiolipin by transferring a phosphatidyl group from a second CDP-diacylglycerol to PG. It requires a divalent metal cation cofactor.

References:
PMID 3027100, PMID 3755721, PMID 3015943, PMID 1721057, PMID 16682971, PMID 16141072